Selenocompound metabolism in Corynebacterium pseudotuberculosis 3/99-5
Subsystem of Path2Models BMID000000140262, a genome-scale metabolic model of Corynebacterium pseudotuberculosis 3/99-5. It holds 6 reactions and 4 genes.
The model assigns no subsystems; reactions are grouped by the KEGG pathway of their KEGG reaction, so a group may be only a fragment of its pathway. Arrows are two-way because the pipeline did not curate directions.

1. Hydrogen selenide:NADP+ oxidoreductase, EC 1.8.1.2, 1.8.1.9
   2 H(+) + 3 H2O + 3 NADP(+) + hydrogen selenide <=> 5 H(+) + selenous acid + 3 NADPH  (intracellular)
   Genes: Cp3995_2168

2. Selenomethionine:tRNAMet ligase (AMP-forming), EC 6.1.1.10
   diphosphate(3-) + AMP + Sem-tRNA(Met) <=> L-selenomethionine + ATP + tRNA(Met)  (intracellular)
   Genes: Cp3995_0690

3. 5-methyltetrahydropteroyltri-L-glutamate:L-selenohomocysteine Se-methyltransferase, EC 2.1.1.13, 2.1.1.14
   5 H(+) + L-selenomethionine + tetrahydropteroyltri-L-glutamate(4-) <=> 5 H(+) + selenohomocysteine + 5-methyltetrahydropteroyltri-L-glutamate(4-)  (intracellular)
   Genes: Cp3995_1072

4. L-selenocysteine selenide-lyase (L-alanine-forming), EC 4.4.1.16
   H(+) + L-alanine zwitterion + an oxidized electron acceptor + hydrogen selenide <=> AH2 + L-selenocysteine zwitterion  (intracellular)
   Genes: Cp3995_1112

5. Se-methyl-L-selenocysteine methaneselenol-lyase (deaminating; pyruvate-forming), EC 4.4.1.16
   H2O + Se-methyl-L-selenocysteine zwitterion <=> NH4(+) + pyruvate + methylselenol  (intracellular)
   Genes: Cp3995_1112

6. methaneselenol:NADP+ oxidoreductase, EC 1.8.1.9
   2 H2O + 2 NADP(+) + methylselenol <=> 2 H(+) + Methylselenic acid + 2 NADPH  (intracellular)
   Genes: Cp3995_2168

Genes: Cp3995_2168, Cp3995_0690, Cp3995_1112, Cp3995_1072